146 (SBRG/bigg_models): Transport, Inner Membrane (part 2 of 2)
Organism: an organism or community that the file does not name
332 reactions and 246 genes.

173. L-LACt2rpp
   H+ [periplasm] + L-Lactate [periplasm] <=> L-Lactate [cytosol] + H+ [cytosol]
   Genes: ECSE_3252

174. L-alanyl-D-glutamate transport in via proton symport (periplasm) (LALADGLUtpp)
   L-alanine-D-glutamate [periplasm] + H+ [periplasm] => L-alanine-D-glutamate [cytosol] + H+ [cytosol]
   Genes: ECSE_1757 or ECSE_3761 or ECSE_4430 or ECSE_0768

175. L-alanyl-L-glutamate transport in via proton symport (periplasm) (LALALGLUtpp)
   H+ [periplasm] + L-alanine-L-glutamate [periplasm] => L-alanine-L-glutamate [cytosol] + H+ [cytosol]
   Genes: ECSE_1757 or ECSE_3761 or ECSE_4430 or ECSE_0768

176. L-leucine transport via ABC system (periplasm) (LEUabcpp)
   ATP [cytosol] + L-Leucine [periplasm] + H2O [cytosol] => L-Leucine [cytosol] + Phosphate [cytosol] + H+ [cytosol] + ADP [cytosol]
   Genes: (ECSE_3720 and ECSE_3721 and ECSE_3723 and ECSE_3728 and ECSE_3722) or (ECSE_3720 and ECSE_3721 and ECSE_3723 and ECSE_3724 and ECSE_3722)

177. L-leucine reversible transport via proton symport (periplasm) (LEUt2rpp)
   L-Leucine [periplasm] + H+ [periplasm] <=> L-Leucine [cytosol] + H+ [cytosol]
   Genes: ECSE_0422

178. Lipoate transport via proton symport (periplasm) (LIPOt2pp)
   H+ [periplasm] + Lipoate [periplasm] => H+ [cytosol] + Lipoate [cytosol]

179. L-Lyxose transport via proton symport (periplasm) (LYXt2pp)
   L-Lyxose [periplasm] + H+ [periplasm] => L-Lyxose [cytosol] + H+ [cytosol]
   Genes: ECSE_4196

180. D-Malate transport via proton symport (2 H) (periplasm) (MALDt2_2pp)
   2 H+ [periplasm] + D-Malate [periplasm] => D-Malate [cytosol] + 2 H+ [cytosol]
   Genes: ECSE_3797

181. Maltohexaose transport via ABC system (periplasm) (MALTHXabcpp)
   ATP [cytosol] + Maltohexaose [periplasm] + H2O [cytosol] => Phosphate [cytosol] + Maltohexaose [cytosol] + H+ [cytosol] + ADP [cytosol]
   Genes: ECSE_4325 and ECSE_4324 and ECSE_4323 and ECSE_4326

182. Maltopentaose transport via ABC system (periplasm) (MALTPTabcpp)
   Maltopentaose [periplasm] + ATP [cytosol] + H2O [cytosol] => Phosphate [cytosol] + H+ [cytosol] + ADP [cytosol] + Maltopentaose [cytosol]
   Genes: ECSE_4325 and ECSE_4324 and ECSE_4323 and ECSE_4326

183. Maltotriose transport via ABC system (periplasm) (MALTTRabcpp), EC 3.6.3
   ATP [cytosol] + H2O [cytosol] + Maltotriose [periplasm] => ADP [cytosol] + H+ [cytosol] + Maltotriose [cytosol] + Phosphate [cytosol]
   Genes: ECSE_4325 and ECSE_4324 and ECSE_4323 and ECSE_4326

184. Maltotetraose transport via ABC system (periplasm) (MALTTTRabcpp), EC 3.6.3
   ATP [cytosol] + H2O [cytosol] + Maltotetraose [periplasm] => ADP [cytosol] + Maltotetraose [cytosol] + H+ [cytosol] + Phosphate [cytosol]
   Genes: ECSE_4325 and ECSE_4324 and ECSE_4323 and ECSE_4326

185. Maltose transport via ABC system (periplasm) (MALTabcpp), EC 3.6.3.19
   ATP [cytosol] + Maltose [periplasm] + H2O [cytosol] => ADP [cytosol] + H+ [cytosol] + Maltose [cytosol] + Phosphate [cytosol]
   Genes: ECSE_4325 and ECSE_4324 and ECSE_4323 and ECSE_4326

186. Maltose transport via PEP:Pyr PTS (periplasm) (MALTptspp)
   Maltose [periplasm] + Phosphoenolpyruvate [cytosol] => Maltose 6'-phosphate [cytosol] + Pyruvate [cytosol]
   Genes: ECSE_2708 and ECSE_1742 and ECSE_2706 and ECSE_2707

187. Mannose-6-phosphate transport via phosphate antiport (periplasm) (MAN6Pt6_2pp)
   2 Phosphate [cytosol] + D-Mannose 6-phosphate [periplasm] => 2 Phosphate [periplasm] + D-Mannose 6-phosphate [cytosol]
   Genes: ECSE_3950

188. 2-O-alpha-mannosyl-D-glycerate transport via PEP:Pyr PTS (periplasm) (MANGLYCptspp)
   Phosphoenolpyruvate [cytosol] + 2(alpha-D-Mannosyl)-D-glycerate [periplasm] => 2(alpha-D-Mannosyl-6-phosphate)-D-glycerate [cytosol] + Pyruvate [cytosol]
   Genes: ECSE_0790 and ECSE_2706 and ECSE_2707

189. D-mannose transport via PEP:Pyr PTS (periplasm) (MANptspp)
   Phosphoenolpyruvate [cytosol] + D-Mannose [periplasm] => D-Mannose 6-phosphate [cytosol] + Pyruvate [cytosol]
   Genes: ECSE_1991 and ECSE_1992 and ECSE_1993 and ECSE_2706 and ECSE_2707

190. Methanol reversible transport via diffusion (periplasm) (MEOHtrpp)
   Methanol [periplasm] <=> Methanol [cytosol]
   Genes: none (spontaneous)

191. D-methionine transport via ABC system (periplasm) (METDabcpp)
   ATP [cytosol] + D-Methionine [periplasm] + H2O [cytosol] => D-Methionine [cytosol] + H+ [cytosol] + ADP [cytosol] + Phosphate [cytosol]
   Genes: ECSE_0200 and ECSE_0201 and ECSE_0199

192. L-methionine S-oxide transport via ABC system (periplasm) (METSOX1abcpp)
   ATP [cytosol] + H2O [cytosol] + L-Methionine Sulfoxide [periplasm] => Phosphate [cytosol] + L-Methionine Sulfoxide [cytosol] + H+ [cytosol] + ADP [cytosol]

193. L-methionine R-oxide transport via ABC system (periplasm) (METSOX2abcpp)
   ATP [cytosol] + L-methionine-R-sulfoxide [periplasm] + H2O [cytosol] => L-methionine-R-sulfoxide [cytosol] + H+ [cytosol] + ADP [cytosol] + Phosphate [cytosol]

194. L-methionine transport via ABC system (periplasm) (METabcpp)
   L-Methionine [periplasm] + H2O [cytosol] + ATP [cytosol] => Phosphate [cytosol] + L-Methionine [cytosol] + H+ [cytosol] + ADP [cytosol]
   Genes: ECSE_0200 and ECSE_0201 and ECSE_0199

195. Mannitol transport via PEP:Pyr PTS (periplasm) (MNLptspp)
   Phosphoenolpyruvate [cytosol] + D-Mannitol [periplasm] => Pyruvate [cytosol] + D-Mannitol 1-phosphate [cytosol]
   Genes: ECSE_3877 and ECSE_2706 and ECSE_2707

196. Manganese (Mn+2) transport in via proton symport (periplasm) (MNt2pp)
   H+ [periplasm] + Mn2+ [periplasm] => Mn2+ [cytosol] + H+ [cytosol]
   Genes: ECSE_2688

197. Methanesulfonate transport via ABC system (periplasm) (MSO3abcpp)
   methanesulfonate [periplasm] + H2O [cytosol] + ATP [cytosol] => methanesulfonate [cytosol] + H+ [cytosol] + Phosphate [cytosol] + ADP [cytosol]
   Genes: ECSE_0997 and ECSE_0994 and ECSE_0995

198. Nicotinic acid uptake (periplasm) (NACtpp)
   Nicotinate [periplasm] => Nicotinate [cytosol]

199. NMN permease (periplasm) (NMNPtpp)
   NMN [periplasm] => NMN [cytosol]
   Genes: ECSE_0804

200. NMN transport via NMN glycohydrolase (periplasm) (NMNt7pp), EC 3.2.2.14
   NMN [periplasm] + H2O [cytosol] => Nicotinamide [cytosol] + H+ [cytosol] + alpha-D-Ribose 5-phosphate [cytosol]

201. Orotate transport via proton symport (2 H) (periplasm) (OROTt2_2pp)
   2 H+ [periplasm] + Orotate [periplasm] => 2 H+ [cytosol] + Orotate [cytosol]
   Genes: ECSE_3797

202. Phosphatidate transport via ABC system (n-C12:0, periplasm) (PA120abcpp)
   ATP [cytosol] + H2O [cytosol] + 1,2-didodecanoyl-sn-glycerol 3-phosphate [cytosol] => ADP [cytosol] + Phosphate [cytosol] + H+ [cytosol] + 1,2-didodecanoyl-sn-glycerol 3-phosphate [periplasm]
   Genes: ECSE_0973

203. Phosphatidate transport via ABC system (n-C14:0, periplasm) (PA140abcpp)
   1,2-ditetradecanoyl-sn-glycerol 3-phosphate [cytosol] + ATP [cytosol] + H2O [cytosol] => H+ [cytosol] + 1,2-ditetradecanoyl-sn-glycerol 3-phosphate [periplasm] + Phosphate [cytosol] + ADP [cytosol]
   Genes: ECSE_0973

204. Phosphatidate transport via ABC system (n-C14:1, periplasm) (PA141abcpp)
   ATP [cytosol] + H2O [cytosol] + 1,2-ditetradec-7-enoyl-sn-glycerol 3-phosphate [cytosol] => Phosphate [cytosol] + ADP [cytosol] + H+ [cytosol] + 1,2-ditetradec-7-enoyl-sn-glycerol 3-phosphate [periplasm]
   Genes: ECSE_0973

205. Phosphatidate transport via ABC system (n-C16:0, periplasm) (PA160abcpp)
   ATP [cytosol] + 1,2-dihexadecanoyl-sn-glycerol 3-phosphate [cytosol] + H2O [cytosol] => H+ [cytosol] + ADP [cytosol] + Phosphate [cytosol] + 1,2-dihexadecanoyl-sn-glycerol 3-phosphate [periplasm]
   Genes: ECSE_0973

206. Phosphatidate transport via ABC system (n-C16:1, periplasm) (PA161abcpp)
   ATP [cytosol] + H2O [cytosol] + 1,2-dihexadec-9-enoyl-sn-glycerol 3-phosphate [cytosol] => H+ [cytosol] + 1,2-dihexadec-9-enoyl-sn-glycerol 3-phosphate [periplasm] + ADP [cytosol] + Phosphate [cytosol]
   Genes: ECSE_0973

207. Phosphatidate transport via ABC system (n-C18:0, periplasm) (PA180abcpp)
   ATP [cytosol] + H2O [cytosol] + 1,2-dioctadecanoyl-sn-glycerol 3-phosphate [cytosol] => Phosphate [cytosol] + H+ [cytosol] + 1,2-dioctadecanoyl-sn-glycerol 3-phosphate [periplasm] + ADP [cytosol]
   Genes: ECSE_0973

208. Phosphatidate transport via ABC system (n-C18:1, periplasm) (PA181abcpp)
   1,2-dioctadec-11-enoyl-sn-glycerol 3-phosphate [cytosol] + ATP [cytosol] + H2O [cytosol] => ADP [cytosol] + H+ [cytosol] + 1,2-dioctadec-11-enoyl-sn-glycerol 3-phosphate [periplasm] + Phosphate [cytosol]
   Genes: ECSE_0973

209. Phenylacetaldehyde reversible transport via proton symport (periplasm) (PACALDt2rpp)
   H+ [periplasm] + Phenylacetaldehyde [periplasm] <=> Phenylacetaldehyde [cytosol] + H+ [cytosol]

210. Phosphatidylethanolamine transport via ABC system (n-C12:0, periplasm) (PE120abcpp)
   ATP [cytosol] + H2O [cytosol] + phosphatidylethanolamine (didodecanoyl, n-C12:0) [cytosol] => Phosphate [cytosol] + H+ [cytosol] + phosphatidylethanolamine (didodecanoyl, n-C12:0) [periplasm] + ADP [cytosol]
   Genes: ECSE_0973

211. Phosphatidylethanolamine transport via ABC system (n-C14:0, periplasm) (PE140abcpp)
   ATP [cytosol] + phosphatidylethanolamine (ditetradecanoyl, n-C14:0) [cytosol] + H2O [cytosol] => Phosphate [cytosol] + H+ [cytosol] + ADP [cytosol] + phosphatidylethanolamine (ditetradecanoyl, n-C14:0) [periplasm]
   Genes: ECSE_0973

212. Phosphatidylethanolamine transport via ABC system (n-C14:1, periplasm) (PE141abcpp)
   ATP [cytosol] + H2O [cytosol] + phosphatidylethanolamine (ditetradec-7-enoyl, n-C14:1) [cytosol] => phosphatidylethanolamine (ditetradec-7-enoyl, n-C14:1) [periplasm] + H+ [cytosol] + Phosphate [cytosol] + ADP [cytosol]
   Genes: ECSE_0973

213. Phosphatidylethanolamine transport via ABC system (n-C16:0, periplasm) (PE160abcpp)
   ATP [cytosol] + phosphatidylethanolamine (dihexadecanoyl, n-C16:0) [cytosol] + H2O [cytosol] => ADP [cytosol] + H+ [cytosol] + phosphatidylethanolamine (dihexadecanoyl, n-C16:0) [periplasm] + Phosphate [cytosol]
   Genes: ECSE_0973

214. Phosphatidylethanolamine transport via ABC system (n-C16:1, periplasm) (PE161abcpp)
   phosphatidylethanolamine (dihexadec-9enoyl, n-C16:1) [cytosol] + ATP [cytosol] + H2O [cytosol] => H+ [cytosol] + phosphatidylethanolamine (dihexadec-9enoyl, n-C16:1) [periplasm] + Phosphate [cytosol] + ADP [cytosol]
   Genes: ECSE_0973

215. Phosphatidylethanolamine transport via ABC system (n-C18:0, periplasm) (PE180abcpp)
   ATP [cytosol] + phosphatidylethanolamine (dioctadecanoyl, n-C18:0) [cytosol] + H2O [cytosol] => phosphatidylethanolamine (dioctadecanoyl, n-C18:0) [periplasm] + ADP [cytosol] + H+ [cytosol] + Phosphate [cytosol]
   Genes: ECSE_0973

216. Phosphatidylethanolamine transport via ABC system (n-C18:1, periplasm) (PE181abcpp)
   phosphatidylethanolamine (dioctadec-11-enoyl, n-C18:1) [cytosol] + H2O [cytosol] + ATP [cytosol] => phosphatidylethanolamine (dioctadec-11-enoyl, n-C18:1) [periplasm] + H+ [cytosol] + Phosphate [cytosol] + ADP [cytosol]
   Genes: ECSE_0973

217. Phosphatidylglycerol transport via ABC system (n-C12:0, periplasm) (PG120abcpp)
   ATP [cytosol] + H2O [cytosol] + Phosphatidylglycerol (didodecanoyl, n-C12:0) [cytosol] => H+ [cytosol] + Phosphatidylglycerol (didodecanoyl, n-C12:0) [periplasm] + Phosphate [cytosol] + ADP [cytosol]
   Genes: ECSE_0973

218. Phosphatidylglycerol transport via ABC system (n-C14:0, periplasm) (PG140abcpp)
   Phosphatidylglycerol (ditetradecanoyl, n-C14:0) [cytosol] + H2O [cytosol] + ATP [cytosol] => ADP [cytosol] + H+ [cytosol] + Phosphatidylglycerol (ditetradecanoyl, n-C14:0) [periplasm] + Phosphate [cytosol]
   Genes: ECSE_0973

219. Phosphatidylglycerol transport via ABC system (n-C14:1, periplasm) (PG141abcpp)
   ATP [cytosol] + Phosphatidylglycerol (ditetradec-7-enoyl, n-C14:1) [cytosol] + H2O [cytosol] => Phosphate [cytosol] + Phosphatidylglycerol (ditetradec-7-enoyl, n-C14:1) [periplasm] + H+ [cytosol] + ADP [cytosol]
   Genes: ECSE_0973

220. Phosphatidylglycerol transport via ABC system (n-C16:0, periplasm) (PG160abcpp)
   ATP [cytosol] + H2O [cytosol] + Phosphatidylglycerol (dihexadecanoyl, n-C16:0) [cytosol] => H+ [cytosol] + Phosphatidylglycerol (dihexadecanoyl, n-C16:0) [periplasm] + Phosphate [cytosol] + ADP [cytosol]
   Genes: ECSE_0973

221. Phosphatidylglycerol transport via ABC system (n-C16:1, periplasm) (PG161abcpp)
   Phosphatidylglycerol (dihexadec-9-enoyl, n-C16:1) [cytosol] + H2O [cytosol] + ATP [cytosol] => ADP [cytosol] + Phosphatidylglycerol (dihexadec-9-enoyl, n-C16:1) [periplasm] + H+ [cytosol] + Phosphate [cytosol]
   Genes: ECSE_0973

222. Phosphatidylglycerol transport via ABC system (n-C18:0, periplasm) (PG180abcpp)
   ATP [cytosol] + Phosphatidylglycerol (dioctadecanoyl, n-C18:0) [cytosol] + H2O [cytosol] => Phosphatidylglycerol (dioctadecanoyl, n-C18:0) [periplasm] + H+ [cytosol] + ADP [cytosol] + Phosphate [cytosol]
   Genes: ECSE_0973

223. Phosphatidylglycerol transport via ABC system (n-C18:1, periplasm) (PG181abcpp)
   ATP [cytosol] + H2O [cytosol] + Phosphatidylglycerol (dioctadec-11-enoyl, n-C18:1) [cytosol] => ADP [cytosol] + Phosphate [cytosol] + Phosphatidylglycerol (dioctadec-11-enoyl, n-C18:1) [periplasm] + H+ [cytosol]
   Genes: ECSE_0973

224. Phosphatidylglycerophosphate transport via ABC system (n-C12:0, periplasm) (PGP120abcpp)
   ATP [cytosol] + H2O [cytosol] + Phosphatidylglycerophosphate (didodecanoyl, n-C12:0) [cytosol] => H+ [cytosol] + Phosphatidylglycerophosphate (didodecanoyl, n-C12:0) [periplasm] + ADP [cytosol] + Phosphate [cytosol]
   Genes: ECSE_0973

225. Phosphatidylglycerophosphate transport via ABC system (n-C14:0, periplasm) (PGP140abcpp)
   ATP [cytosol] + Phosphatidylglycerophosphate (ditetradecanoyl, n-C14:0) [cytosol] + H2O [cytosol] => ADP [cytosol] + Phosphate [cytosol] + H+ [cytosol] + Phosphatidylglycerophosphate (ditetradecanoyl, n-C14:0) [periplasm]
   Genes: ECSE_0973

226. Phosphatidylglycerophosphate transport via ABC system (n-C14:1, periplasm) (PGP141abcpp)
   ATP [cytosol] + Phosphatidylglycerophosphate (ditetradec-7-enoyl, n-C14:1) [cytosol] + H2O [cytosol] => ADP [cytosol] + Phosphatidylglycerophosphate (ditetradec-7-enoyl, n-C14:1) [periplasm] + H+ [cytosol] + Phosphate [cytosol]
   Genes: ECSE_0973

227. Phosphatidylglycerophosphate transport via ABC system (n-C16:0, periplasm) (PGP160abcpp)
   ATP [cytosol] + Phosphatidylglycerophosphate (dihexadecanoyl, n-C16:0) [cytosol] + H2O [cytosol] => ADP [cytosol] + H+ [cytosol] + Phosphate [cytosol] + Phosphatidylglycerophosphate (dihexadecanoyl, n-C16:0) [periplasm]
   Genes: ECSE_0973

228. Phosphatidylglycerophosphate transport via ABC system (n-C16:1, periplasm) (PGP161abcpp)
   ATP [cytosol] + H2O [cytosol] + Phosphatidylglycerophosphate (dihexadec-9-enoyl, n-C16:1) [cytosol] => H+ [cytosol] + Phosphate [cytosol] + Phosphatidylglycerophosphate (dihexadec-9-enoyl, n-C16:1) [periplasm] + ADP [cytosol]
   Genes: ECSE_0973

229. Phosphatidylglycerophosphate transport via ABC system (n-C18:0, periplasm) (PGP180abcpp)
   ATP [cytosol] + Phosphatidylglycerophosphate (dioctadecanoyl, n-C18:0) [cytosol] + H2O [cytosol] => ADP [cytosol] + H+ [cytosol] + Phosphate [cytosol] + Phosphatidylglycerophosphate (dioctadecanoyl, n-C18:0) [periplasm]
   Genes: ECSE_0973

230. Phosphatidylglycerophosphate transport via ABC system (n-C18:1, periplasm) (PGP181abcpp)
   ATP [cytosol] + H2O [cytosol] + Phosphatidylglycerophosphate (dioctadec-11-enoyl, n-C18:1) [cytosol] => Phosphatidylglycerophosphate (dioctadec-11-enoyl, n-C18:1) [periplasm] + H+ [cytosol] + ADP [cytosol] + Phosphate [cytosol]
   Genes: ECSE_0973

231. Protoheme transport via ABC system (periplasm) (PHEMEabcpp), EC 3.6.3.41
   ATP [cytosol] + H2O [cytosol] + Protoheme [cytosol] => ADP [cytosol] + Protoheme [periplasm] + H+ [cytosol] + Phosphate [cytosol]
   Genes: ECSE_2469 and ECSE_2468 and ECSE_2467 and ECSE_2466 and ECSE_2465

232. L-phenylalanine reversible transport via proton symport (periplasm) (PHEt2rpp)
   H+ [periplasm] + L-Phenylalanine [periplasm] <=> L-Phenylalanine [cytosol] + H+ [cytosol]
   Genes: ECSE_1561 or ECSE_0112 or ECSE_0640

233. Pantothenate sodium symporter (periplasm) (PNTOt4pp)
   Sodium [periplasm] + (R)-Pantothenate [periplasm] => Sodium [cytosol] + (R)-Pantothenate [cytosol]
   Genes: ECSE_3539

234. Propanal transport via channel (periplasm) (PPALtpp)
   Propanal [cytosol] <=> Propanal [periplasm]

235. Na+/Propionate symporter (periplasm) (PPAt4pp)
   Sodium [periplasm] + Propionate (n-C3:0) [periplasm] => Sodium [cytosol] + Propionate (n-C3:0) [cytosol]
   Genes: ECSE_1078

236. 3-phenylpropionate transport via proton symport, reversible (periplasm) (PPPNt2rpp)
   H+ [periplasm] + Phenylpropanoate [periplasm] <=> Phenylpropanoate [cytosol] + H+ [cytosol]
   Genes: ECSE_2823

237. L-Prolinylglycine (Pro-Gly) transport via ABC system (periplasm) (PROGLYabcpp)
   ATP [cytosol] + L-Prolinylglycine [periplasm] + H2O [cytosol] => Phosphate [cytosol] + H+ [cytosol] + L-Prolinylglycine [cytosol] + ADP [cytosol]
   Genes: ECSE_3817 and ECSE_3816 and ECSE_3815 and ECSE_3814 and ECSE_3813

238. L-proline transport via ABC system (periplasm) (PROabcpp)
   ATP [cytosol] + L-Proline [periplasm] + H2O [cytosol] => ADP [cytosol] + H+ [cytosol] + Phosphate [cytosol] + L-Proline [cytosol]
   Genes: ECSE_2930 and ECSE_2931 and ECSE_2932

239. L-proline reversible transport via proton symport (periplasm) (PROt2rpp)
   L-Proline [periplasm] + H+ [periplasm] <=> L-Proline [cytosol] + H+ [cytosol]
   Genes: ECSE_4409

240. Na+/Proline-L symporter (periplasm) (PROt4pp)
   Sodium [periplasm] + L-Proline [periplasm] => Sodium [cytosol] + L-Proline [cytosol]
   Genes: ECSE_1078

241. Psicoselysine transport via proton symport (periplasm) (PSCLYSt2pp)
   H+ [periplasm] + psicoselysine [periplasm] => psicoselysine [cytosol] + H+ [cytosol]
   Genes: ECSE_3632

242. Putrescine transport via ABC system (periplasm) (PTRCabcpp), EC 3.6.3.31
   Putrescine [periplasm] + ATP [cytosol] + H2O [cytosol] => H+ [cytosol] + Putrescine [cytosol] + Phosphate [cytosol] + ADP [cytosol]
   Genes: (ECSE_0912 and ECSE_0913 and ECSE_0914 and ECSE_0915) or (ECSE_1192 and ECSE_1191 and ECSE_1190 and ECSE_1189) or (ECSE_1522 and ECSE_1523 and ECSE_1524 and ECSE_1525)

243. Putrescine/ornithine antiporter (periplasm) (PTRCORNt7pp)
   Putrescine [periplasm] + Ornithine [cytosol] <=> Ornithine [periplasm] + Putrescine [cytosol]
   Genes: ECSE_0751

244. Arginine/ornithine antiporter (periplasm) (ARGORNt7pp)
   L-Arginine [periplasm] + Ornithine [cytosol] <=> L-Arginine [cytosol] + Ornithine [periplasm]
   Genes: ECSE_1726

245. Arginine/agmatine antiport (periplasm) (ARGAGMt7pp)
   L-Arginine [periplasm] + Agmatine [cytosol] <=> Agmatine [periplasm] + L-Arginine [cytosol]
   Genes: ECSE_4413

246. L-arginine transport out via proton antiport (cytoplasm to periplasm) (ARGt3pp)
   H+ [periplasm] + L-Arginine [cytosol] => H+ [cytosol] + L-Arginine [periplasm]
   Genes: ECSE_3185

247. L-arginine transport via ABC system (periplasm) (ARGabcpp), EC 3.6.3.21
   ATP [cytosol] + L-Arginine [periplasm] + H2O [cytosol] => Phosphate [cytosol] + H+ [cytosol] + ADP [cytosol] + L-Arginine [cytosol]
   Genes: (ECSE_2619 and ECSE_2616 and ECSE_2615 and ECSE_2617) or (ECSE_0921 and ECSE_0918 and ECSE_0919 and ECSE_0922 and ECSE_0920)

248. Ornithine transport via ABC system (periplasm) (ORNabcpp), EC 3.6.3.21
   ATP [cytosol] + H2O [cytosol] + Ornithine [periplasm] => ADP [cytosol] + H+ [cytosol] + Ornithine [cytosol] + Phosphate [cytosol]
   Genes: ECSE_2619 and ECSE_2616 and ECSE_2615 and ECSE_2617

249. Putrescine transport in via proton symport (PTRCt2pp)
   Putrescine [periplasm] + H+ [periplasm] => Putrescine [cytosol] + H+ [cytosol]
   Genes: ECSE_1348 or ECSE_0751

250. Pyridoxamine import (PYDAMtpp)
   Pyridoxamine [periplasm] => Pyridoxamine [cytosol]

251. Pyridoxine import (PYDXNtpp)
   Pyridoxine [periplasm] => Pyridoxine [cytosol]

252. Pyridoxal import (PYDXtpp)
   Pyridoxal [periplasm] => Pyridoxal [cytosol]

253. Quinate transport (periplasm) (QUIN2tpp)
   Quinate [periplasm] <=> Quinate [cytosol]

254. D-ribose transport via ABC system (periplasm) (RIBabcpp), EC 3.6.3.17
   ATP [cytosol] + D-Ribose [periplasm] + H2O [cytosol] => ADP [cytosol] + Phosphate [cytosol] + H+ [cytosol] + D-Ribose [cytosol]
   Genes: (ECSE_4536 and ECSE_4533 and ECSE_4534 and ECSE_4535) or (ECSE_4039 and ECSE_4041 and ECSE_4040 and ECSE_4038) or (ECSE_4385 and ECSE_4386 and ECSE_4384)

255. L-rhamnose transport via proton symport (periplasm) (RMNtpp)
   H+ [periplasm] + L-Rhamnose [periplasm] => L-Rhamnose [cytosol] + H+ [cytosol]
   Genes: ECSE_4196

256. D-sorbitol transport via PEP:Pyr PTS (periplasm) (SBTptspp)
   Phosphoenolpyruvate [cytosol] + D-Sorbitol [periplasm] => D-Sorbitol 6-phosphate [cytosol] + Pyruvate [cytosol]
   Genes: ECSE_2706 and ECSE_2707 and ECSE_2950 and ECSE_2952 and ECSE_2951

257. L-serine reversible transport via proton symport (periplasm) (SERt2rpp)
   L-Serine [periplasm] + H+ [periplasm] <=> H+ [cytosol] + L-Serine [cytosol]
   Genes: ECSE_3056 or ECSE_3400

258. L-serine via sodium symport (periplasm) (SERt4pp)
   Sodium [periplasm] + L-Serine [periplasm] => Sodium [cytosol] + L-Serine [cytosol]
   Genes: ECSE_3370

259. Shikimate transport in via proton symport (periplasm) (SKMt2pp)
   Shikimate [periplasm] + H+ [periplasm] => Shikimate [cytosol] + H+ [cytosol]
   Genes: ECSE_2267

260. Sucrose transport via PEP:Pyr  (periplasm) (SUCptspp)
   Phosphoenolpyruvate [cytosol] + Sucrose [periplasm] => Sucrose 6-phosphate [cytosol] + Pyruvate [cytosol]
   Genes: ECSE_2708 and ECSE_2719 and ECSE_2706 and ECSE_2707

261. Sulfoacetate transport via ABC system (periplasm) (SULFACabcpp)
   ATP [cytosol] + H2O [cytosol] + sulfoacetate [periplasm] => Phosphate [cytosol] + sulfoacetate [cytosol] + H+ [cytosol] + ADP [cytosol]
   Genes: ECSE_0997 and ECSE_0994 and ECSE_0995

262. D-tartrate transport via proton symport (3 H) (periplasm) (TARTt2_3pp)
   D-tartrate [periplasm] + 3 H+ [periplasm] => D-tartrate [cytosol] + 3 H+ [cytosol]
   Genes: ECSE_4421

263. Taurine transport via ABC system (periplasm) (TAURabcpp), EC 3.6.3.36
   ATP [cytosol] + H2O [cytosol] + Taurine [periplasm] => ADP [cytosol] + Phosphate [cytosol] + Taurine [cytosol] + H+ [cytosol]
   Genes: ECSE_0387 and ECSE_0388 and ECSE_0389

264. Thiol:disulfide reductase (DsbC) (TDSR1)
   protein disulfide isomerase II (oxidized) [periplasm] + fused thiol:disulfide interchange protein (reduced) [cytosol] => fused thiol:disulfide interchange protein (oxidized) [cytosol] + protein disulfide isomerase II (reduced) [periplasm]
   Genes: ECSE_3156 and ECSE_4435

265. Thiol:disulfide reductase (DsbG) (TDSR2)
   fused thiol:disulfide interchange protein (reduced) [cytosol] + periplasmic disulfide isomerase/thiol-disulphide oxidase (oxidized) [periplasm] => periplasmic disulfide isomerase/thiol-disulphide oxidase (reduced) [periplasm] + fused thiol:disulfide interchange protein (oxidized) [cytosol]
   Genes: ECSE_4435 and ECSE_0672

266. Thymidine transport in via proton symport (periplasm) (THMDt2pp)
   Thymidine [periplasm] + H+ [periplasm] => H+ [cytosol] + Thymidine [cytosol]
   Genes: ECSE_2689 or ECSE_3233

267. THMDt2rpp
   H+ [periplasm] + Thymidine [periplasm] <=> H+ [cytosol] + Thymidine [cytosol]
   Genes: ECSE_2696

268. Thiamine transport via ABC system (periplasm) (THMabcpp)
   ATP [cytosol] + H2O [cytosol] + Thiamin [periplasm] => H+ [cytosol] + Phosphate [cytosol] + Thiamin [cytosol] + ADP [cytosol]
   Genes: ECSE_0068 and ECSE_0067 and ECSE_0066

269. Thymine transport out via proton antiport (periplasm) (THYMt3pp)
   Thymine [cytosol] + H+ [periplasm] => Thymine [periplasm] + H+ [cytosol]

270. Trehalose transport via PEP:Pyr PTS (periplasm) (TREptspp), EC 2.7.1.69
   Trehalose [periplasm] + Phosphoenolpyruvate [cytosol] => Pyruvate [cytosol] + alpha,alpha'-Trehalose 6-phosphate [cytosol]
   Genes: ECSE_2708 and ECSE_2706 and ECSE_2707 and ECSE_4545

271. L-tryptophan reversible transport via proton symport (periplasm) (TRPt2rpp)
   L-Tryptophan [periplasm] + H+ [periplasm] <=> L-Tryptophan [cytosol] + H+ [cytosol]
   Genes: ECSE_3447 or ECSE_3995 or ECSE_1561 or ECSE_0112

272. L-tyrosine reversible transport via proton symport (periplasm) (TYRt2rpp)
   L-Tyrosine [periplasm] + H+ [periplasm] <=> L-Tyrosine [cytosol] + H+ [cytosol]
   Genes: ECSE_1561 or ECSE_2140 or ECSE_0112 or ECSE_0640

273. Uracil transport in via proton symport (periplasm) (URAt2pp)
   Uracil [periplasm] + H+ [periplasm] => Uracil [cytosol] + H+ [cytosol]
   Genes: ECSE_2783

274. URAt2rpp
   Uracil [periplasm] + H+ [periplasm] <=> Uracil [cytosol] + H+ [cytosol]
   Genes: ECSE_1068

275. Urea transport via facilitate diffusion (periplasm) (UREAtpp)
   Urea [periplasm] <=> Urea [cytosol]
   Genes: ECSE_4216

276. Uridine transport in via proton symport (periplasm) (URIt2pp)
   Uridine [periplasm] + H+ [periplasm] => H+ [cytosol] + Uridine [cytosol]
   Genes: ECSE_2689 or ECSE_3233

277. URIt2rpp
   H+ [periplasm] + Uridine [periplasm] <=> Uridine [cytosol] + H+ [cytosol]
   Genes: ECSE_2696

278. L-valine transport via ABC system (periplasm) (VALabcpp)
   ATP [cytosol] + H2O [cytosol] + L-Valine [periplasm] => H+ [cytosol] + ADP [cytosol] + L-Valine [cytosol] + Phosphate [cytosol]
   Genes: ECSE_3720 and ECSE_3721 and ECSE_3723 and ECSE_3728 and ECSE_3722

279. L-valine reversible transport via proton symport (periplasm) (VALt2rpp)
   L-Valine [periplasm] + H+ [periplasm] <=> H+ [cytosol] + L-Valine [cytosol]
   Genes: ECSE_0422 or (ECSE_2936 and ECSE_2935)

280. Xanthine transport in via proton symport (periplasm) (XANt2pp)
   H+ [periplasm] + Xanthine [periplasm] => H+ [cytosol] + Xanthine [cytosol]
   Genes: ECSE_3937 or ECSE_3146

281. Xanthine reversible transport (periplasm) (XANtpp)
   Xanthine [periplasm] <=> Xanthine [cytosol]

282. Xanthosine transport via proton symport (periplasm) (XTSNt2rpp)
   Xanthosine [periplasm] + H+ [periplasm] <=> H+ [cytosol] + Xanthosine [cytosol]
   Genes: ECSE_2696

283. L-xylulose transport in via proton symport (periplasm) (XYLUt2pp)
   H+ [periplasm] + L-Xylulose [periplasm] => L-Xylulose [cytosol] + H+ [cytosol]
   Genes: ECSE_3853 and ECSE_3854 and ECSE_3855

284. D-xylose transport via ABC system (periplasm) (XYLabcpp)
   D-Xylose [periplasm] + ATP [cytosol] + H2O [cytosol] => Phosphate [cytosol] + D-Xylose [cytosol] + H+ [cytosol] + ADP [cytosol]
   Genes: ECSE_3841 and ECSE_3842 and ECSE_3843

285. D-xylose transport in via proton symport (periplasm) (XYLt2pp)
   H+ [periplasm] + D-Xylose [periplasm] => D-Xylose [cytosol] + H+ [cytosol]
   Genes: ECSE_4322

286. Hexanoate transport via proton symport, reversible (periplasm) (HEXt2rpp)
   H+ [periplasm] + Hexanoate (n-C6:0) [periplasm] <=> H+ [cytosol] + Hexanoate (n-C6:0) [cytosol]

287. 4-hydroxy-L-threonine transport (4HTHRtrpp)
   H+ [periplasm] + 4-Hydroxy-L-threonine [periplasm] <=> 4-Hydroxy-L-threonine [cytosol] + H+ [cytosol]
   Genes: ECSE_3400

288. 1-deoxy-d-xyluose transport (DXYLUDtpp)
   1-deoxy-D-xylulose [periplasm] + H+ [periplasm] => H+ [cytosol] + 1-deoxy-D-xylulose [cytosol]

289. N-Acetyl-D-galactosamine transport via PEP:Pyr PTS  (periplasm) (ACGALptspp)
   Phosphoenolpyruvate [cytosol] + N-Acetyl-D-galactosamine [periplasm] => Pyruvate [cytosol] + N Acetyl D galactosamine 6 phosphate [cytosol]
   Genes: ECSE_3417 and ECSE_3418 and ECSE_3419 and ECSE_3420 and ECSE_3421

290. L-arabinose transport via ABC system (periplasm) (ARBabcpp), EC 3.6.3.17
   H2O [cytosol] + L-Arabinose [periplasm] + ATP [cytosol] => ADP [cytosol] + Phosphate [cytosol] + L-Arabinose [cytosol] + H+ [cytosol]
   Genes: ECSE_2133 and ECSE_2132 and ECSE_2131

291. L-arabinose transport via proton symport (periplasm) (ARBt2rpp)
   H+ [periplasm] + L-Arabinose [periplasm] <=> L-Arabinose [cytosol] + H+ [cytosol]
   Genes: ECSE_3098

292. L-arabinose transport via proton antiport (periplasm) (ARBt3ipp)
   H+ [periplasm] + L-Arabinose [cytosol] => H+ [cytosol] + L-Arabinose [periplasm]
   Genes: ECSE_1618

293. Lysine/Cadaverine antiporter (periplasm) (CADVtpp)
   1,5-Diaminopentane [cytosol] + H+ [periplasm] + L-Lysine [periplasm] => L-Lysine [cytosol] + H+ [cytosol] + 1,5-Diaminopentane [periplasm]
   Genes: ECSE_4432

294. L-lysine transport out via proton antiport (cytoplasm to periplasm) (LYSt3pp)
   H+ [periplasm] + L-Lysine [cytosol] => H+ [cytosol] + L-Lysine [periplasm]
   Genes: ECSE_3185

295. L-lysine transport via ABC system (periplasm) (LYSabcpp), EC 3.6.3.21
   ATP [cytosol] + H2O [cytosol] + L-Lysine [periplasm] => L-Lysine [cytosol] + H+ [cytosol] + ADP [cytosol] + Phosphate [cytosol]
   Genes: ECSE_2619 and ECSE_2616 and ECSE_2615 and ECSE_2617

296. L-lysine transport in via proton symport (periplasm) (LYSt2pp)
   H+ [periplasm] + L-Lysine [periplasm] => L-Lysine [cytosol] + H+ [cytosol]
   Genes: ECSE_2424

297. Citrate transport out via proton antiport (periplasm) (CITt3pp)
   Citrate [cytosol] + H+ [periplasm] => Citrate [periplasm] + H+ [cytosol]

298. Citrate transport via succinate antiport (periplasm) (CITt7pp)
   Succinate [cytosol] + Citrate [periplasm] => Citrate [cytosol] + Succinate [periplasm]
   Genes: ECSE_0680

299. Succinate transport via proton symport (2 H) (periplasm) (SUCCt2_2pp)
   Succinate [periplasm] + 2 H+ [periplasm] => Succinate [cytosol] + 2 H+ [cytosol]
   Genes: ECSE_3797

300. Succinate:aspartate antiporter (periplasm) (SUCASPtpp)
   L-Aspartate [periplasm] + Succinate [cytosol] => Succinate [periplasm] + L-Aspartate [cytosol]
   Genes: ECSE_4437 or ECSE_4421 or ECSE_0689 Closed in the default model.

301. Succintate transport via proton symport (3 H) (periplasm) (SUCCt2_3pp)
   Succinate [periplasm] + 3 H+ [periplasm] => Succinate [cytosol] + 3 H+ [cytosol]
   Genes: ECSE_4421 or ECSE_4437

302. Succinate transport out via proton antiport (periplasm) (SUCCt3pp)
   H+ [periplasm] + Succinate [cytosol] => H+ [cytosol] + Succinate [periplasm]

303. Tartrate/succinate antiporter (periplasm) (TARTRt7pp)
   L-tartrate [periplasm] + Succinate [cytosol] <=> Succinate [periplasm] + L-tartrate [cytosol]
   Genes: ECSE_3344

304. Succinate:fumarate antiporter (periplasm) (SUCFUMtpp)
   Succinate [cytosol] + Fumarate [periplasm] => Succinate [periplasm] + Fumarate [cytosol]
   Genes: ECSE_4421 or ECSE_0689 or ECSE_4437 Closed in the default model.

305. Succinate:malate antiporter (periplasm) (SUCMALtpp)
   Succinate [cytosol] + L-Malate [periplasm] => L-Malate [cytosol] + Succinate [periplasm]
   Genes: ECSE_4437 or ECSE_4421 or ECSE_0689 Closed in the default model.

306. L-malate transport out via proton antiport (periplasm) (MALt3pp)
   L-Malate [cytosol] + H+ [periplasm] => H+ [cytosol] + L-Malate [periplasm]

307. Malate transport via proton symport (2 H) (periplasm) (MALt2_2pp)
   2 H+ [periplasm] + L-Malate [periplasm] => L-Malate [cytosol] + 2 H+ [cytosol]
   Genes: ECSE_3797

308. Malate transport via proton symport (3 H) (periplasm) (MALt2_3pp)
   3 H+ [periplasm] + L-Malate [periplasm] => L-Malate [cytosol] + 3 H+ [cytosol]
   Genes: ECSE_4421 or ECSE_4437

309. Succinate:D-tartrate antiporter (periplasm) (SUCTARTtpp)
   Succinate [cytosol] + D-tartrate [periplasm] => Succinate [periplasm] + D-tartrate [cytosol]
   Genes: ECSE_4421 Closed in the default model.

310. D-carnitine transport via ABC system (periplasm) (CRNDabcpp)
   D-Carnitine [periplasm] + ATP [cytosol] + H2O [cytosol] => D-Carnitine [cytosol] + ADP [cytosol] + H+ [cytosol] + Phosphate [cytosol]
   Genes: ECSE_2930 and ECSE_2931 and ECSE_2932

311. D-carnitine outward transport (H+ antiport) (CRNDt2rpp)
   D-Carnitine [periplasm] + H+ [periplasm] <=> D-Carnitine [cytosol] + H+ [cytosol]
   Genes: ECSE_4409

312. L-carnitine/D-carnitine antiporter (periplasm) (CRNt8pp)
   D-Carnitine [cytosol] + L-Carnitine [periplasm] => D-Carnitine [periplasm] + L-Carnitine [cytosol]
   Genes: ECSE_0041

313. L-cysteine export via ABC system (cytoplasm to periplasm) (CYSabc2pp), EC 3.6.3.21
   ATP [cytosol] + H2O [cytosol] + L-Cysteine [cytosol] => ADP [cytosol] + H+ [cytosol] + Phosphate [cytosol] + L-Cysteine [periplasm]
   Genes: ECSE_0944 and ECSE_0945

314. L-cysteine uptake via ABC system (periplasm) (CYSabcpp), EC 3.6.3.21
   H2O [cytosol] + L-Cysteine [periplasm] + ATP [cytosol] => ADP [cytosol] + H+ [cytosol] + L-Cysteine [cytosol] + Phosphate [cytosol]

315. L-cysteine export via facilitated transport (CYStpp)
   L-Cysteine [cytosol] => L-Cysteine [periplasm]
   Genes: ECSE_2867 or ECSE_1629

316. Formate transport via proton symport (uptake only, periplasm) (FORt2pp)
   H+ [periplasm] + Formate [periplasm] => Formate [cytosol] + H+ [cytosol]
   Genes: ECSE_0963 or ECSE_2777

317. Formate transport via diffusion (cytoplasm to periplasm) (FORtppi)
   Formate [cytosol] => Formate [periplasm]
   Genes: ECSE_0963 or ECSE_2777

318. Glutathione export via ABC system (cytoplasm to periplasm) (GTHRDabc2pp)
   ATP [cytosol] + Reduced glutathione [cytosol] + H2O [cytosol] => Phosphate [cytosol] + H+ [cytosol] + Reduced glutathione [periplasm] + ADP [cytosol]
   Genes: ECSE_0944 and ECSE_0945

319. Reduced glutathione via ABC system (periplasm) (GTHRDabcpp)
   ATP [cytosol] + H2O [cytosol] + Reduced glutathione [periplasm] => Phosphate [cytosol] + Reduced glutathione [cytosol] + ADP [cytosol] + H+ [cytosol]
   Genes: ECSE_0887 and ECSE_0888 and ECSE_0889 and ECSE_0890

320. Lactose transport via proton aniport (periplasm) (LCTSt3ipp)
   Lactose [cytosol] + H+ [periplasm] => H+ [cytosol] + Lactose [periplasm]
   Genes: ECSE_2439 or ECSE_0070 or ECSE_1618

321. Lactose transport via proton symport (periplasm) (LCTStpp)
   Lactose [periplasm] + H+ [periplasm] <=> Lactose [cytosol] + H+ [cytosol]
   Genes: ECSE_0368

322. Melibiose transport in via symport (periplasm) (MELIBt2pp)
   H+ [periplasm] + Melibiose [periplasm] => Melibiose [cytosol] + H+ [cytosol]
   Genes: ECSE_4418

323. Melibiose transport in via antiport (periplasm) (MELIBt3ipp)
   Melibiose [cytosol] + H+ [periplasm] => Melibiose [periplasm] + H+ [cytosol]
   Genes: ECSE_1618

324. Spermidine transport via ABC system (periplasm) (SPMDabcpp), EC 3.6.3.31
   ATP [cytosol] + H2O [cytosol] + Spermidine [periplasm] => ADP [cytosol] + H+ [cytosol] + Spermidine [cytosol] + Phosphate [cytosol]
   Genes: (ECSE_1192 and ECSE_1191 and ECSE_1190 and ECSE_1189) or (ECSE_1522 and ECSE_1523 and ECSE_1524 and ECSE_1525)

325. Spermidine transport out via proton antiport (periplasm) (SPMDt3pp)
   Spermidine [cytosol] + H+ [periplasm] => H+ [cytosol] + Spermidine [periplasm]
   Genes: ECSE_1720 and ECSE_1721

326. L-threonine transport via ABC system (periplasm) (THRabcpp)
   L-Threonine [periplasm] + H2O [cytosol] + ATP [cytosol] => H+ [cytosol] + ADP [cytosol] + L-Threonine [cytosol] + Phosphate [cytosol]
   Genes: ECSE_3720 and ECSE_3721 and ECSE_3723 and ECSE_3728 and ECSE_3722

327. L-threonine efflux transport via proton antiport (periplasm) (THRt2pp)
   L-Threonine [cytosol] + H+ [periplasm] => L-Threonine [periplasm] + H+ [cytosol]
   Genes: ECSE_0869 or ECSE_4111

328. L-threonine reversible transport via proton symport (periplasm) (THRt2rpp)
   H+ [periplasm] + L-Threonine [periplasm] <=> L-Threonine [cytosol] + H+ [cytosol]
   Genes: ECSE_3400

329. L-threonine  via sodium symport (periplasm) (THRt4pp)
   L-Threonine [periplasm] + Sodium [periplasm] => L-Threonine [cytosol] + Sodium [cytosol]
   Genes: ECSE_3370

330. D-arabinose transport via proton symport (periplasm) (DARBt2rpp)
   H+ [periplasm] + D-Arabinose [periplasm] <=> D-Arabinose [cytosol] + H+ [cytosol]
   Genes: ECSE_3098

331. D-arabinose transport via proton antiport (periplasm) (DARBt3ipp)
   H+ [periplasm] + D-Arabinose [cytosol] => D-Arabinose [periplasm] + H+ [cytosol]
   Genes: ECSE_1618

332. D-arabinose transport via ABC system (periplasm) (DARBabcpp)
   ATP [cytosol] + H2O [cytosol] + D-Arabinose [periplasm] => ADP [cytosol] + Phosphate [cytosol] + H+ [cytosol] + D-Arabinose [cytosol]
   Genes: ECSE_2133 and ECSE_2132 and ECSE_2131